Carbon fixation pathways in prokaryotes in Acetobacter pasteurianus IFO 3283-03
Subsystem of Path2Models BMID000000141251, a genome-scale metabolic model of Acetobacter pasteurianus IFO 3283-03. It holds 24 reactions and 44 genes.
The model assigns no subsystems; reactions are grouped by the KEGG pathway of their KEGG reaction, so a group may be only a fragment of its pathway. Arrows are two-way because the pipeline did not curate directions.

1. isocitrate hydro-lyase (cis-aconitate-forming), EC 4.2.1.3
   H2O + cis-aconitate(3-) ⇌ isocitrate(3-)  (intracellular)
   Genes: APA03_25120
   KEGG R01900

2. Isocitrate:NADP+ oxidoreductase (decarboxylating), EC 1.1.1.42
   CO(2) + 2-oxoglutarate + NADPH ⇌ NADP(+) + isocitrate(3-)  (intracellular)
   Genes: APA03_06250 or APA03_10420
   KEGG R00267

3. 3-hydroxypropionate:NADP+ oxidoreductase, EC 1.1.1.-, 1.1.1.298
   H(+) + 3-oxopropanoate + NADPH ⇌ NADP(+) + 3-hydroxypropanoate  (intracellular)
   Genes: APA03_05540 or APA03_00160
   KEGG R09289

4. 3-oxopropanoate:NADP+ oxidoreductase (CoA-malonylating), EC 1.2.1.-, 1.2.1.18, 1.2.1.75
   H(+) + malonyl-CoA(5-) + NADPH ⇌ CoA + 3-oxopropanoate + NADP(+)  (intracellular)
   Genes: APA03_13920
   KEGG R00740

5. 5,10-methylenetetrahydrofolate:NADP+ oxidoreductase, EC 1.5.1.5
   (6R)-5,10-methylenetetrahydrofolate + NADP(+) ⇌ (6R)-5,10-methenyltetrahydrofolate + NADPH  (intracellular)
   Genes: APA03_02250
   KEGG R01220

6. 5,10-Methenyltetrahydrofolate 5-hydrolase (decyclizing), EC 3.5.4.9, 6.3.4.3
   H2O + (6R)-5,10-methenyltetrahydrofolate ⇌ H(+) + 10-formyltetrahydrofolate(2-)  (intracellular)
   Genes: APA03_02250
   KEGG R01655

7. Formate:tetrahydrofolate ligase (ADP-forming), EC 3.5.4.9, 6.3.4.3
   ATP + formate + (6S)-5,6,7,8-tetrahydrofolate ⇌ 10-formyltetrahydrofolate(2-) + ADP + phosphate  (intracellular)
   Genes: APA03_02950 or APA03_08770
   KEGG R00943

8. formate:NADP+ oxidoreductase, EC 1.2.1.2, 1.2.1.43
   formate + NADP(+) ⇌ CO(2) + NADPH  (intracellular)
   Genes: APA03_14840 or APA03_14850 or APA03_14860
   KEGG R00134

9. phosphate:oxaloacetate carboxy-lyase (adding phosphate;phosphoenolpyruvate-forming), EC 4.1.1.31
   H(+) + oxaloacetate + phosphate ⇌ CO(2) + H2O + phosphoenolpyruvate  (intracellular)
   Genes: APA03_16650
   KEGG R00345

10. pyruvate:ferredoxin 2-oxidoreductase (CoA-acetylating), EC 1.2.7.-, 1.2.7.1
   H(+) + CO(2) + reduced ferredoxin + acetyl-CoA(4-) ⇌ CoA + oxidized ferredoxin + pyruvate  (intracellular)
   Genes: APA03_05940 or APA03_05950 or APA03_05960 or APA03_07680 or APA03_12150 or APA03_12160 or APA03_12170 or APA03_12180 or APA03_14730
   KEGG R01196

11. 2-oxoglutarate:ferredoxin oxidoreductase (decarboxylating), EC 1.2.7.3
   2 H(+) + CO(2) + 2 reduced ferredoxin + succinyl-CoA(5-) ⇌ CoA + 2 oxidized ferredoxin + 2-oxoglutarate  (intracellular)
   Genes: APA03_07660 or APA03_07670 or APA03_07680 or APA03_12150
   KEGG R01197

12. ATP:pyruvate,phosphate phosphotransferase, EC 2.7.9.1
   pyruvate + ATP + phosphate ⇌ H(+) + diphosphate(3-) + AMP + phosphoenolpyruvate  (intracellular)
   Genes: APA03_19100
   KEGG R00206

13. ATP:pyruvate,water phosphotransferase, EC 2.7.9.2
   H2O + pyruvate + ATP ⇌ 2 H(+) + AMP + phosphoenolpyruvate + phosphate  (intracellular)
   Genes: APA03_06160
   KEGG R00199

14. Acetate:CoA ligase (AMP-forming), EC 6.2.1.1
   diphosphate(3-) + AMP + acetyl-CoA(4-) ⇌ CoA + acetate + ATP  (intracellular)
   Genes: APA03_03620 or APA03_07080
   KEGG R00235

15. ATP:acetate phosphotransferase, EC 2.7.2.1, 2.7.2.15
   acetyl phosphate(2-) + ADP ⇌ acetate + ATP  (intracellular)
   Genes: APA03_14700
   KEGG R00315

16. citrate hydro-lyase (cis-aconitate-forming), EC 4.2.1.3, 4.2.1.4
   H2O + cis-aconitate(3-) ⇌ citrate  (intracellular)
   Genes: APA03_25120
   KEGG R01325

17. acetyl-CoA:oxaloacetate C-acetyltransferase [(pro-S)-carboxymethyl-forming, ADP-phosphorylating], EC 2.3.3.8, 4.1.3.6
   CoA + citrate + ATP ⇌ acetyl-CoA(4-) + oxaloacetate + ADP + phosphate  (intracellular)
   Genes: APA03_10670
   KEGG R00352

18. acetyl-CoA:phosphate acetyltransferase, EC 2.3.1.8
   CoA + acetyl phosphate(2-) ⇌ acetyl-CoA(4-) + phosphate  (intracellular)
   Genes: APA03_14710
   KEGG R00230

19. Acetyl-CoA:carbon-dioxide ligase (ADP-forming), EC 6.4.1.2
   H(+) + malonyl-CoA(5-) + ADP + phosphate ⇌ acetyl-CoA(4-) + ATP + bicarbonate  (intracellular)
   Genes: APA03_07900 or APA03_20730 or APA03_25200 or APA03_25210 or APA03_26080
   KEGG R00742

20. (S)-3-Hydroxybutanoyl-CoA hydro-lyase, EC 4.2.1.-, 4.2.1.116, 4.2.1.17, 4.2.1.55
   H2O + crotonoyl-CoA(4-) ⇌ (S)-3-hydroxybutanoyl-CoA(4-)  (intracellular)
   Genes: APA03_22590
   KEGG R03026

21. 3-Hydroxypropionyl-CoA hydro-lyase, EC 4.2.1.116, 4.2.1.17
   H2O + acryloyl-CoA(4-) ⇌ 3-hydroxypropanoyl-CoA(4-)  (intracellular)
   Genes: APA03_22590
   KEGG R03045

22. Succinate:(acceptor) oxidoreductase, EC 1.3.5.1, 1.3.99.1
   H(+) + succinate(2-) + FAD ⇌ H(+) + FADH2 + fumarate(2-)  (intracellular)
   Genes: APA03_00310 or APA03_00320 or APA03_00330 or APA03_00340
   KEGG R00408

23. (S)-malate hydro-lyase (fumarate-forming), EC 4.2.1.2
   H2O + fumarate(2-) ⇌ (S)-malate  (intracellular)
   Genes: APA03_14580 or APA03_24940
   KEGG R01082

24. 5-methyltetrahydrofolate:NAD+ oxidoreductase, EC 1.5.1.20
   H(+) + NADH(2-) + (6R)-5,10-methylenetetrahydrofolate ⇌ 5-methyltetrahydrofolate(2-) + NAD(+)  (intracellular)
   Genes: APA03_02240
   KEGG R07168

Genes: APA03_03620, APA03_07080, APA03_14580, APA03_24940, APA03_25120, APA03_22590, APA03_05540, APA03_00160, APA03_14710, APA03_14700, APA03_06250, APA03_10420, APA03_16650, APA03_19100, APA03_07900, APA03_20730, APA03_25200, APA03_25210, APA03_26080, APA03_13920, APA03_00310, APA03_00320, APA03_00330, APA03_00340, APA03_02240, APA03_02250, APA03_02950, APA03_08770, APA03_05940, APA03_05950, APA03_05960, APA03_07680, APA03_12150, APA03_12160, APA03_12170, APA03_12180, APA03_14730, APA03_10670, APA03_06160, APA03_07660, APA03_07670, APA03_14840, APA03_14850, APA03_14860